Glyoxylate and dicarboxylate metabolism in Lactiplantibacillus plantarum
Subsystem of Lactobacillus plantarum strain Nizo2494 (Tjmoutinho/Lactobacillus), a genome-scale metabolic model of Lactiplantibacillus plantarum. It holds 7 reactions and 7 genes.
The model file names no subsystems; reactions are grouped by the subsystem or pathway that their identifiers have in BiGG, VMH, KEGG or MetaCyc, so a group may be only a fragment of its pathway.

reaction | equation | compartment | EC | gene rule | PMID
(R)-Glycerate:NAD+ oxidoreductase | NAD + Glycerate <=> NADH + H+ + Tartronate semialdehyde | cytosol | 1.1.1.60 | 1590_._205_._peg_._2617 or 1590_._205_._peg_._2617 | -
(R)-Glycerate:NADP+ oxidoreductase | NADP + Glycerate <=> NADPH + H+ + Tartronate semialdehyde | cytosol | 1.1.1.60 | 1590_._205_._peg_._2617 or 1590_._205_._peg_._2617 | -
(R,R)-tartrate hydro-lyase (oxaloacetate-forming) | Tartrate => H2O + Oxaloacetate | cytosol | 4.2.1.32 | 1590_._205_._peg_._2856 or 1590_._205_._peg_._2855 | -
Glycolate:NADP+ oxidoreductase | NADP + Glycolate <=> NADPH + Glyoxalate + H+ | cytosol | 1.1.1.26, 1.1.1.79 | 1590_._205_._peg_._3102 and 1590_._205_._peg_._3102 | -
Glycolate:NAD+ oxidoreductase | NAD + Glycolate <=> NADH + Glyoxalate + H+ | cytosol | 1.1.1.26, 1.1.1.29, 1.1.99.14 | (1590_._205_._peg_._3102 and 1590_._205_._peg_._3102) or 1590_._205_._peg_._3102 | -
glycine synthase | NAD + Glycine + Tetrahydrofolate <=> NADH + CO2 + NH3 + 5-10-Methylenetetrahydrofolate | cytosol | 1.4.4.2, 1.8.1.4, 2.1.2.10 | 1590_._205_._peg_._2477 | -
hydroxypyruvate carboxy-lyase (glycolaldehyde-forming) | H+ + Hydroxypyruvate <=> CO2 + Glycolaldehyde | cytosol | 4.1.1.40 | 1590_._205_._peg_._2027 or 1590_._205_._peg_._2684 | -